One subsystem of Gut microbiome atlas model msp_0168, a genome-scale metabolic model of Firmicutes bacterium CAG:194 (metagenomic species pangenome msp_0168): 16 reactions.
The model file names no subsystems; reactions are grouped by the subsystem or pathway that their identifiers have in BiGG, VMH, KEGG or MetaCyc, so a group may be only a fragment of its pathway.

1. ATP:D-ribose 5-phosphotransferase, EC 2.7.1.15
   ATP + D-Ribose → ADP + ribose-5-phosphate  (cytosol)

2. ATP:D-ribose-5-phosphate pyrophosphotransferase, EC 2.7.6.1
   ATP + ribose-5-phosphate → AMP + PRPP  (cytosol)

3. D-Ribose-5-phosphate ketol-isomerase, EC 5.3.1.6
   ribose-5-phosphate ⇌ D-Ribulose5-phosphate  (cytosol)

4. D-Ribulose-5-phosphate 3-epimerase, EC 5.1.3.1
   D-Ribulose5-phosphate ⇌ D-Xylulose5-phosphate  (cytosol)

5. D-arabino-3-Hexulose 6-phosphate formaldehyde-lyase, EC 4.1.2.-
   Formaldehyde + D-Ribulose5-phosphate → D-arabino-6-Phospho-hex-3-ulose  (cytosol)

6. D-Ribose 1,5-phosphomutase, EC 5.4.2.2, 5.4.2.7
   Ribose 1-phosphate ⇌ ribose-5-phosphate  (cytosol)

7. ATP:2-dehydro-3-deoxy-D-gluconate 6-phosphotransferase, EC 2.7.1.45
   ATP + 2-keto-3-deoxygluconate → ADP + 2-Keto-3-deoxy-6-phosphogluconate  (cytosol)

8. 2-dehydro-3-deoxy-D-gluconate-6-phosphate, EC 4.1.2.14
   2-Keto-3-deoxy-6-phosphogluconate ⇌ Pyruvate + Glyceraldehyde3-phosphate  (cytosol)

9. 2-Deoxy-D-ribose-5-phosphate acetaldehyde-lyase, EC 4.1.2.4
   deoxyribose-5-phosphate ⇌ Acetaldehyde + Glyceraldehyde3-phosphate  (cytosol)

10. Sedoheptulose-7-phosphate:D-glyceraldehyde-3-phosphate, EC 2.2.1.1
   Glyceraldehyde3-phosphate + Sedoheptulose7-phosphate → ribose-5-phosphate + D-Xylulose5-phosphate  (cytosol)

11. Sedoheptulose-7-phosphate:D-glyceraldehyde-3-phosphate, EC 2.2.1.2
   Glyceraldehyde3-phosphate + Sedoheptulose7-phosphate ⇌ D-fructose-6-phosphate + D-Erythrose4-phosphate  (cytosol)

12. ATP:D-Gluconate 6-phosphotransferase, EC 2.7.1.12
   ATP + GLCN → ADP + 6-Phospho-D-gluconate  (cytosol)

13. 6-Phospho-D-glucono-1,5-lactone lactonohydrolase, EC 3.1.1.31
   H2O + 6-phospho-D-glucono-1-5-lactone → H+ + 6-Phospho-D-gluconate  (cytosol)

14. 2-Deoxy-D-ribose 1-phosphate 1,5-phosphomutase, EC 5.4.2.7
   deoxyribose-1-phosphate ⇌ deoxyribose-5-phosphate  (cytosol)

15. Deoxyribokinase, EC 2.7.1.15
   ADP + deoxyribose-5-phosphate ⇌ ATP + Thyminose  (cytosol)

16. glycerate kinase, EC 2.7.1.31
   ATP + Glycerate → ADP + 2-Phospho-D-glycerate  (cytosol)

Subsystem: Pentose phosphate pathway